phaeogem Phytophthora infestans: inosine-5'-phosphate biosynthesis III
Organism: Phytophthora infestans
4 reactions and 8 genes.

1. IMP 1,2-hydrolase (decyclizing) (IMPCYCLOHYDROLASE-RXN)
   IMP + H2O ⇌ 5-formamido-1-(5-phospho-D-ribosyl)-imidazole-4-carboxamide  (cytosol)
   Genes: PITG_00571T0

2. 5-amino-1-(5-phospho-D-ribosyl)imidazole:carbon-dioxide ligase (RXN0-742)
   5-amino-1-(5-phospho-β-D-ribosyl)imidazole + ATP + hydrogencarbonate → 2 H+ + N5-carboxyaminoimidazole ribonucleotide + ADP + phosphate  (cytosol)
   Genes: PITG_09726T0

3. 1-(5-Phosphoribosyl)-5-amino-4-carboxyimidazole:L-aspartate ligase (SAICARSYN-RXN)
   ATP + 5-amino-1-(5-phospho-D-ribosyl)imidazole-4-carboxylate + L-aspartate → H+ + ADP + phosphate + 5'-phosphoribosyl-4-(N-succinocarboxamide)-5-aminoimidazole  (cytosol)
   Genes: (PITG_09536T0) or (PITG_09536T0 and PITG_09533T0 and PITG_09532T0) or (PITG_12300T0) or (PITG_09726T0)

4. 1-(5'-Phosphoribosyl)-5-amino-4-(N-succinocarboxamide)-imidazole (AICARSYN-RXN)
   5'-phosphoribosyl-4-(N-succinocarboxamide)-5-aminoimidazole → fumarate + 5-amino-1-(5-phospho-D-ribosyl)imidazole-4-carboxamide  (cytosol)
   Genes: (PITG_17983T0) or (PITG_01514T0)

Genes: PITG_17983T0, PITG_01514T0, PITG_00571T0, PITG_09726T0, PITG_09536T0, PITG_09533T0, PITG_09532T0, PITG_12300T0